# Cardiolipin Biosynthesis CL(i-15:0/i-16:0/20:0/i-24:0) (PW545496)

Organism: Mus musculus
Category: Metabolic
Propagated by homology from PW465571

## Reactions among these elements
1. Dihydroxyacetone phosphate + NADH => Glycerol 3-phosphate + NAD; enzyme: Glycerol-3-phosphate dehydrogenase [NAD(+)], cytoplasmic (Gpd1)
2. Isopentadecanoyl-CoA + Glycerol 3-phosphate => Coenzyme A + LysoPA(i-15:0/0:0); enzyme: Glycerol-3-phosphate acyltransferase

## Proteins
Glycerol-3-phosphate dehydrogenase [NAD(+)], cytoplasmic (Gpd1, P13707); Glycerol-3-phosphate dehydrogenase [NAD(+)], cytoplasmic (Gpd1, Q5DTS5); 1-Acyl-sn-glycerol-3-phosphate acyltransferase epsilon (Agpat5, Q9D1E8); 1-acyl-sn-glycerol-3-phosphate acyltransferase epsilon (Agpat5, Q8CGN6); Phosphatidate cytidylyltransferase 2 (Cds2, Q99L43); Phosphatidate cytidylyltransferase 2 (Cds2, Q6NSU1); CDP-diacylglycerol--glycerol-3-phosphate 3-phosphatidyltransferase, mitochondrial (Pgs1, Q8BHF7); CDP-diacylglycerol--glycerol-3-phosphate 3-phosphatidyltransferase, mitochondrial (Pgs1, Q8R4R7); Phosphatidylglycerophosphatase and protein-tyrosine phosphatase 1 (Ptpmt1, Q66GT5); Phosphatidylglycerophosphatase and protein-tyrosine phosphatase 1 (Ptpmt1, Q9D622); Glycerol-3-phosphate acyltransferase; Cardiolipin synthase

## Genes in the diagram
Gpam, Crls1

## Metabolites
CDP-DG(i-15:0/i-16:0); Coenzyme A; Cytidine monophosphate; Cytidine triphosphate; Dihydroxyacetone phosphate; Glycerol 3-phosphate; Hydrogen Ion; Isohexadecanoyl-CoA; Isopentadecanoyl-CoA; LysoPA(i-15:0/0:0); NAD; NADH; PG(16:0/16:0); Phosphate; Pyrophosphate; Water

## Description
Cardiolipin (CL) is an important component of the inner mitochondrial membrane where it constitutes about 20% of the total lipid composition. It is essential for the optimal function of numerous enzymes that are involved in mitochondrial energy metabolism (Wikipedia). Cardiolipin biosynthesis occurs mainly in the mitochondria, but there also exists an alternative synthesis route for CDP-diacylglycerol that takes place in the endoplasmic reticulum. This second route may supplement this pathway. All membrane-localized enzymes are coloured dark green in the image. First, dihydroxyacetone phosphate (or glycerone phosphate) from glycolysis is used by the cytosolic enzyme glycerol-3-phosphate dehydrogenase [NAD(+)] to synthesize sn-glycerol 3-phosphate. Second, the mitochondrial outer membrane enzyme glycerol-3-phosphate acyltransferase esterifies an acyl-group to the sn-1 position of sn-glycerol 3-phosphate to form 1-acyl-sn-glycerol 3-phosphate (lysophosphatidic acid or LPA). Third, the enzyme 1-acyl-sn-glycerol-3-phosphate acyltransferase converts LPA into phosphatidic acid (PA or 1,2-diacyl-sn-glycerol 3-phosphate) by esterifying an acyl-group to the sn-2 position of the glycerol backbone. PA is then transferred to the inner mitochondrial membrane to continue cardiolipin synthesis. Fourth, magnesium-dependent phosphatidate cytidylyltransferase catalyzes the conversion of PA into CDP-diacylglycerol. Fifth, CDP-diacylglycerol--glycerol-3-phosphate 3-phosphatidyltransferase synthesizes phosphatidylglycerophosphate (PGP). Sixth, phosphatidylglycerophosphatase and protein-tyrosine phosphatase dephosphorylates PGP to form phosphatidylglycerol (PG). Last, cardiolipin synthase catalyzes the synthesis of cardiolipin by transferring a phosphatidyl group from a second CDP-diacylglycerol to PG. It requires a divalent metal cation cofactor.